AGORA2 Bifidobacterium breve MCC 1454: Fatty acid synthesis
Organism: Bifidobacterium breve MCC 1454
63 reactions and 5 genes.

reaction | equation | compartment | EC | gene rule | PMID
3OAR10M11: 10-methyl-3-oxo-undecanoyl-ACPNADP+ oxidoreductase | 10-methyl-3-oxo-undecanoyl-ACP + H+ + NADPH ⇌ 10-methyl-3-hydroxy-undecanoyl-ACP + NADP+ | cytosol | 1.1.1.100 | BBM1454_RS00805 | -
3OAR10M12: 10-methyl-3-oxo-dodecanoyl-ACPNADP+ oxidoreductase | 10-methyl-3-oxo-dodecanoyl-ACP + H+ + NADPH ⇌ 10-methyl-3-hydroxy-dodecanoyl-ACP + NADP+ | cytosol | 1.1.1.100 | BBM1454_RS00805 | -
3OAR11M12: 11-methyl-3-oxo-dodecanoyl-ACPNADP+ oxidoreductase | 11-methyl-3-oxo-dodecanoyl-ACP + H+ + NADPH ⇌ 11-methyl-3-hydroxy-dodecanoyl-ACP + NADP+ | cytosol | 1.1.1.100 | BBM1454_RS00805 | -
3OAR12M13: 12-methyl-3-oxo-tridecanoyl-ACPNADP+ oxidoreductase | 12-methyl-3-oxo-tridecanoyl-ACP + H+ + NADPH ⇌ 12-methyl-3-hydroxy-tridecanoyl-ACP + NADP+ | cytosol | 1.1.1.100 | BBM1454_RS00805 | -
3OAR12M14: 12-methyl-3-oxo-tetra-decanoyl-ACPNADP+ oxidoreductase | 12-methyl-3-oxo-tetra-decanoyl-ACP + H+ + NADPH ⇌ 12-methyl-3-hydroxy-tetra-decanoyl-ACP + NADP+ | cytosol | 1.1.1.100 | BBM1454_RS00805 | -
3OAR13M14: 13-methyl-3-oxo-tetra-decanoyl-ACPNADP+ oxidoreductase | 13-methyl-3-oxo-tetra-decanoyl-ACP + H+ + NADPH ⇌ 13-methyl-3-hydroxy-tetra-decanoyl-ACP + NADP+ | cytosol | 1.1.1.100 | BBM1454_RS00805 | -
3OAR14M15: 14-methyl-3-oxo-pentadecanoyl-ACPNADP+ oxidoreductase | 14-methyl-3-oxo-pentadecanoyl-ACP + H+ + NADPH ⇌ 14-methyl-3-hydroxy-pentadecanoyl-ACP + NADP+ | cytosol | 1.1.1.100 | BBM1454_RS00805 | -
3OAR14M16: 14-methyl-3-oxo-hexa-decanoyl-ACPNADP+ oxidoreductase | 14-methyl-3-oxo-hexa-decanoyl-ACP + H+ + NADPH ⇌ 14-methyl-3-hydroxy-hexa-decanoyl-ACP + NADP+ | cytosol | 1.1.1.100 | BBM1454_RS00805 | -
3OAR15M16: 15-methyl-3-oxo-hexa-decanoyl-ACPNADP+ oxidoreductase | 15-methyl-3-oxo-hexa-decanoyl-ACP + H+ + NADPH ⇌ 15-methyl-3-hydroxy-hexa-decanoyl-ACP + NADP+ | cytosol | 1.1.1.100 | BBM1454_RS00805 | -
3OAR4M5: 4-methyl-3-oxo-pentanoyl-ACPNADP+ oxidoreductase | 4-methyl-3-oxo-pentanoyl-ACP + H+ + NADPH ⇌ 4-methyl-3-hydroxy-pentanoyl-ACP + NADP+ | cytosol | 1.1.1.100 | BBM1454_RS00805 | -
3OAR4M6: 4-methyl-3-oxo-hexanoyl-ACPNADP+ oxidoreductase | 4-methyl-3-oxo-hexanoyl-ACP + H+ + NADPH ⇌ 4-methyl-3-hydroxy-hexanoyl-ACP + NADP+ | cytosol | 1.1.1.100 | BBM1454_RS00805 | -
3OAR5M6: 5-methyl-3-oxo-hexanoyl-ACPNADP+ oxidoreductase | 5-methyl-3-oxo-hexanoyl-ACP + H+ + NADPH ⇌ 5-methyl-3-hydroxy-hexanoyl-ACP + NADP+ | cytosol | 1.1.1.100 | BBM1454_RS00805 | -
3OAR6M7: 6-methyl-3-oxo-heptanoyl-ACPNADP+ oxidoreductase | 6-methyl-3-oxo-heptanoyl-ACP + H+ + NADPH ⇌ 6-methyl-3-hydroxy-heptanoyl-ACP + NADP+ | cytosol | 1.1.1.100 | BBM1454_RS00805 | -
3OAR6M8: 6-methyl-3-oxo-octanoyl-ACPNADP+ oxidoreductase | 6-methyl-3-oxo-octanoyl-ACP + H+ + NADPH ⇌ 6-methyl-3-hydroxy-octanoyl-ACP + NADP+ | cytosol | 1.1.1.100 | BBM1454_RS00805 | -
3OAR7M8: 7-methyl-3-oxo-octanoyl-ACPNADP+ oxidoreductase | 7-methyl-3-oxo-octanoyl-ACP + H+ + NADPH ⇌ 7-methyl-3-hydroxy-octanoyl-ACP + NADP+ | cytosol | 1.1.1.100 | BBM1454_RS00805 | -
3OAR8M10: 8-methyl-3-oxo-decanoyl-ACPNADP+ oxidoreductase | 8-methyl-3-oxo-decanoyl-ACP + H+ + NADPH ⇌ 8-methyl-3-hydroxy-decanoyl-ACP + NADP+ | cytosol | 1.1.1.100 | BBM1454_RS00805 | -
3OAR8M9: 8-methyl-3-oxo-nonanoyl-ACPNADP+ oxidoreductase | 8-methyl-3-oxo-nonanoyl-ACP + H+ + NADPH ⇌ 8-methyl-3-hydroxy-nonanoyl-ACP + NADP+ | cytosol | 1.1.1.100 | BBM1454_RS00805 | -
3OAR9M10: 9-methyl-3-oxo-decanoyl-ACPNADP+ oxidoreductase | 9-methyl-3-oxo-decanoyl-ACP + H+ + NADPH ⇌ 9-methyl-3-hydroxy-decanoyl-ACP + NADP+ | cytosol | 1.1.1.100 | BBM1454_RS00805 | -
FACOAL140i: Fatty-Acid- Coenzyme A Ligase (Tetradecanoate) | ATP + CoA + tetradecanoate (n-C14:0) → AMP + Diphosphate + Tetradecanoyl-CoA (n-C14:0CoA) | cytosol | 6.2.1.3 | BBM1454_RS07730 or BBM1454_RS05565 or BBM1454_RS06495 or BBM1454_RS09080 | -
FACOAL160i: C160 Fatty Acid Activation | ATP + CoA + Hexadecanoate (n-C16:0) → AMP + Palmitoyl-CoA (n-C16:0CoA) + Diphosphate | cytosol | 6.2.1.3 | BBM1454_RS05565 or BBM1454_RS07730 or BBM1454_RS09080 or BBM1454_RS06495 | -
FACOAL161: Fatty-Acid- Coenzyme A Ligase (Hexadecenoate) | ATP + CoA + Hexadecenoate (n-C16:1) ⇌ AMP + Hexadecenoyl-CoA (n-C16:1CoA) + Diphosphate | cytosol | - | BBM1454_RS05565 or BBM1454_RS07730 or BBM1454_RS06495 or BBM1454_RS09080 | -
FACOAL180i: C180 Fatty Acid Activation | ATP + CoA + octadecanoate (n-C18:0) → AMP + Diphosphate + Stearoyl-CoA (n-C18:0CoA) | cytosol | 6.2.1.3 | BBM1454_RS07730 or BBM1454_RS05565 or BBM1454_RS06495 or BBM1454_RS09080 | -
FACOAL181i: C181 Fatty Acid Activation | ATP + CoA + octadecenoate (n-C18:1) → AMP + Octadecenoyl-CoA (n-C18:1CoA) + Diphosphate | cytosol | 6.2.1.3 | BBM1454_RS06495 or BBM1454_RS09080 or BBM1454_RS07730 or BBM1454_RS05565 | -
FACOALAI15: fatty-acid--CoA ligase (ANTEISO15) | ATP + CoA + Fatty acid (Anteiso-C15:0) ⇌ fa4coa,Anteiso-C15:0 CoA Anteisopentadecanoyl-CoA + AMP + Diphosphate | cytosol | 6.2.1.3 | BBM1454_RS06495 or BBM1454_RS09080 or BBM1454_RS07730 or BBM1454_RS05565 | -
FACOALI14: fatty-acid--CoA ligase (ISO14) | ATP + CoA + Fatty acid (Iso-C14:0) ⇌ AMP + fa1coa,Iso-C14:0 CoA Isotetradecanoyl-CoA + Diphosphate | cytosol | 6.2.1.3 | BBM1454_RS06495 or BBM1454_RS09080 or BBM1454_RS07730 or BBM1454_RS05565 | -
FACOALI15: fatty-acid--CoA ligase (ISO15) | ATP + CoA + Fatty acid (Iso-C15:0) ⇌ AMP + fa3coa,Iso-C15:0 CoA Isopentadecanoyl-CoA + Diphosphate | cytosol | 6.2.1.3 | BBM1454_RS05565 or BBM1454_RS07730 or BBM1454_RS09080 or BBM1454_RS06495 | -
FACOALI16: fatty-acid--CoA ligase (ISO16) | ATP + CoA + Fatty acid (iso-C16:0) ⇌ AMP + fa6coa,Iso-C16:0 CoA Isohexadecanoyl-CoA + Diphosphate | cytosol | 6.2.1.3 | BBM1454_RS07730 or BBM1454_RS05565 or BBM1454_RS06495 or BBM1454_RS09080 | -
KAS11: b-ketoacyl synthetase (Iso-C17:0) | 17 H+ + Isovaleryl-CoA + 6 Malonyl-CoA + 12 NADPH → 6 CO2 + 7 CoA + Fatty acid (Iso-C17:0) + 5 H2O + 12 NADP+ | cytosol | 2.3.1.41 | - | -
FACOALI17: fatty-acid--CoA ligase (ISO17) | ATP + CoA + Fatty acid (Iso-C17:0) ⇌ AMP + fa11coa, Iso-C17:0 CoA Isoheptadecanoyl-CoA + Diphosphate | cytosol | 6.2.1.3 | BBM1454_RS09080 or BBM1454_RS06495 or BBM1454_RS05565 or BBM1454_RS07730 | -
KAS12: b-ketoacyl synthetase (Anteiso-C17:0) | 2-methylbutanoyl-CoA(4-) + 17 H+ + 6 Malonyl-CoA + 12 NADPH → 6 CO2 + 7 CoA + Fatty acid (Anteiso-C17:0) + 5 H2O + 12 NADP+ | cytosol | 2.3.1.41 | - | -
FACOALAI17: fatty-acid--CoA ligase (ANTEISO17) | ATP + CoA + Fatty acid (Anteiso-C17:0) ⇌ fa12coa,Anteiso-C17:0 CoA Anteisoheptadecanoyl-CoA + AMP + Diphosphate | cytosol | 6.2.1.3 | BBM1454_RS07730 or BBM1454_RS05565 or BBM1454_RS09080 or BBM1454_RS06495 | -
KAS14: beta-ketoacyl-ACP synthase | Acetyl-ACP + H+ + Malonyl-[acyl-carrier protein] → acyl carrier protein + Acetoacetyl-ACP + CO2 | cytosol | 2.3.1.41 | - | -
3OAR40: 3-oxoacyl-[acyl-carrier-protein] reductase (n-C4:0) | Acetoacetyl-ACP + H+ + NADPH ⇌ (3R)-3-Hydroxyacyl-[acyl-carrier protein] + NADP+ | cytosol | 1.1.1.100 | BBM1454_RS00805 | -
3HAD40: 3-hydroxyacyl-[acyl-carrier-protein] dehydratase (n-C4:0) | (3R)-3-Hydroxyacyl-[acyl-carrier protein] → But-2-enoyl-[acyl-carrier protein] + H2O | cytosol | 4.2.1.59 | - | -
EAR40x: enoyl-[acyl-carrier-protein] reductase (NADH) (n-C4:0) | But-2-enoyl-[acyl-carrier protein] + H+ + NADH → Butyryl-ACP (n-C4:0ACP) + NAD+ | cytosol | 1.3.1.9 | - | -
3OAS60: 3-oxoacyl-[acyl-carrier-protein] synthase (n-C6:0) | Butyryl-ACP (n-C4:0ACP) + H+ + Malonyl-[acyl-carrier protein] → 3-Oxohexanoyl-[acyl-carrier protein] + acyl carrier protein + CO2 | cytosol | 2.3.1.41 | - | -
3OAR60: 3-oxoacyl-[acyl-carrier-protein] reductase (n-C6:0) | 3-Oxohexanoyl-[acyl-carrier protein] + H+ + NADPH ⇌ (R)-3-Hydroxyhexanoyl-[acyl-carrier protein] + NADP+ | cytosol | 1.1.1.100 | BBM1454_RS00805 | -
3HAD60: 3-hydroxyacyl-[acyl-carrier-protein] dehydratase (n-C6:0) | (R)-3-Hydroxyhexanoyl-[acyl-carrier protein] → H2O + trans-Hex-2-enoyl-[acyl-carrier protein] | cytosol | 4.2.1.59 | - | -
EAR60x: enoyl-[acyl-carrier-protein] reductase (NADH) (n-C6:0) | H+ + NADH + trans-Hex-2-enoyl-[acyl-carrier protein] → Hexanoyl-ACP (n-C6:0ACP) + NAD+ | cytosol | 1.3.1.9 | - | -
3OAS80: 3-oxoacyl-[acyl-carrier-protein] synthase (n-C8:0) | H+ + Hexanoyl-ACP (n-C6:0ACP) + Malonyl-[acyl-carrier protein] → 3-Oxooctanoyl-[acyl-carrier protein] + acyl carrier protein + CO2 | cytosol | 2.3.1.41 | - | -
3OAR80: 3-oxoacyl-[acyl-carrier-protein] reductase (n-C8:0) | 3-Oxooctanoyl-[acyl-carrier protein] + H+ + NADPH ⇌ (R)-3-Hydroxyoctanoyl-[acyl-carrier protein] + NADP+ | cytosol | 1.1.1.100 | BBM1454_RS00805 | -
3HAD80: 3-hydroxyacyl-[acyl-carrier-protein] dehydratase (n-C8:0) | (R)-3-Hydroxyoctanoyl-[acyl-carrier protein] → H2O + trans-Oct-2-enoyl-[acyl-carrier protein] | cytosol | 4.2.1.59 | - | -
EAR80x: enoyl-[acyl-carrier-protein] reductase (NADH) (n-C8:0) | H+ + NADH + trans-Oct-2-enoyl-[acyl-carrier protein] → NAD+ + Octanoyl-ACP (n-C8:0ACP) | cytosol | 1.3.1.9 | - | -
3OAS100: 3-oxoacyl-[acyl-carrier-protein] synthase (n-C10:0) | H+ + Malonyl-[acyl-carrier protein] + Octanoyl-ACP (n-C8:0ACP) → 3-Oxodecanoyl-[acyl-carrier protein] + acyl carrier protein + CO2 | cytosol | 2.3.1.41 | - | -
3OAR100: 3-oxoacyl-[acyl-carrier-protein] reductase (n-C10:0) | 3-Oxodecanoyl-[acyl-carrier protein] + H+ + NADPH ⇌ (R)-3-Hydroxydecanoyl-[acyl-carrier protein] + NADP+ | cytosol | 1.1.1.100 | BBM1454_RS00805 | -
3HAD100: 3-hydroxyacyl-[acyl-carrier-protein] dehydratase (n-C10:0) | (R)-3-Hydroxydecanoyl-[acyl-carrier protein] → H2O + trans-Dec-2-enoyl-[acyl-carrier protein] | cytosol | 4.2.1.59 | - | -
EAR100x: enoyl-[acyl-carrier-protein] reductase (NADH) (n-C10:0) | H+ + NADH + trans-Dec-2-enoyl-[acyl-carrier protein] → Decanoyl-ACP (n-C10:0ACP) + NAD+ | cytosol | 1.3.1.9 | - | -
3OAS120: 3-oxoacyl-[acyl-carrier-protein] synthase (n-C12:0) | Decanoyl-ACP (n-C10:0ACP) + H+ + Malonyl-[acyl-carrier protein] → 3-Oxododecanoyl-[acyl-carrier protein] + acyl carrier protein + CO2 | cytosol | 2.3.1.41 | - | -
3OAR120: 3-oxoacyl-[acyl-carrier-protein] reductase (n-C12:0) | 3-Oxododecanoyl-[acyl-carrier protein] + H+ + NADPH ⇌ (R)-3-Hydroxydodecanoyl-[acyl-carrier protein] + NADP+ | cytosol | 1.1.1.100 | BBM1454_RS00805 | -
3HAD120: 3-hydroxyacyl-[acyl-carrier-protein] dehydratase (n-C12:0) | (R)-3-Hydroxydodecanoyl-[acyl-carrier protein] → H2O + trans-Dodec-2-enoyl-[acyl-carrier protein] | cytosol | 4.2.1.59 | - | -
EAR120x: enoyl-[acyl-carrier-protein] reductase (NADH) (n-C12:0) | H+ + NADH + trans-Dodec-2-enoyl-[acyl-carrier protein] → Dodecanoyl-ACP (n-C12:0ACP) + NAD+ | cytosol | 1.3.1.9 | - | -
3OAS140: 3-oxoacyl-[acyl-carrier-protein] synthase (n-C14:0) | Dodecanoyl-ACP (n-C12:0ACP) + H+ + Malonyl-[acyl-carrier protein] → 3-Oxotetradecanoyl-[acyl-carrier protein] + acyl carrier protein + CO2 | cytosol | 2.3.1.41 | - | -
3OAR140: 3-oxoacyl-[acyl-carrier-protein] reductase (n-C14:0) | 3-Oxotetradecanoyl-[acyl-carrier protein] + H+ + NADPH ⇌ (R)-3-Hydroxytetradecanoyl-[acyl-carrier protein] + NADP+ | cytosol | 1.1.1.100 | BBM1454_RS00805 | -
3HAD140: 3-hydroxyacyl-[acyl-carrier-protein] dehydratase (n-C14:0) | (R)-3-Hydroxytetradecanoyl-[acyl-carrier protein] → H2O + trans-Tetradec-2-enoyl-[acyl-carrier protein] | cytosol | 4.2.1.59 | - | -
EAR140x: enoyl-[acyl-carrier-protein] reductase (NADH) (n-C14:0) | H+ + NADH + trans-Tetradec-2-enoyl-[acyl-carrier protein] → Myristoyl-ACP (n-C14:0ACP) + NAD+ | cytosol | 1.3.1.9 | - | -
3OAS160: 3-oxoacyl-[acyl-carrier-protein] synthase (n-C16:0) | H+ + Malonyl-[acyl-carrier protein] + Myristoyl-ACP (n-C14:0ACP) → 3-Oxohexadecanoyl-[acyl-carrier protein] + acyl carrier protein + CO2 | cytosol | 2.3.1.41 | - | -
3OAR160: 3-oxoacyl-[acyl-carrier-protein] reductase (n-C16:0) | 3-Oxohexadecanoyl-[acyl-carrier protein] + H+ + NADPH ⇌ R-3-hydroxypalmitoyl-[acyl-carrier protein] + NADP+ | cytosol | 1.1.1.100 | BBM1454_RS00805 | -
3HAD160: 3-hydroxyacyl-[acyl-carrier-protein] dehydratase (n-C16:0) | R-3-hydroxypalmitoyl-[acyl-carrier protein] → H2O + trans-Hexadec-2-enoyl-[acyl-carrier protein] | cytosol | 4.2.1.59 | - | -
EAR160x: enoyl-[acyl-carrier-protein] reductase (NADH) (n-C16:0) | H+ + NADH + trans-Hexadec-2-enoyl-[acyl-carrier protein] → NAD+ + Palmitoyl-ACP (n-C16:0ACP) | cytosol | 1.3.1.9 | - | -
3OAS180: 3-oxoacyl-[acyl-carrier-protein] synthase (n-C18:0) | H+ + Malonyl-[acyl-carrier protein] + Palmitoyl-ACP (n-C16:0ACP) → 3-Oxooctadecanoyl-[acyl-carrier protein] + acyl carrier protein + CO2 | cytosol | 2.3.1.41 | - | -
3OAR180: 3-oxoacyl-[acyl-carrier-protein] reductase (n-C18:0) | 3-Oxooctadecanoyl-[acyl-carrier protein] + H+ + NADPH ⇌ (R)-3-Hydroxyoctadecanoyl-[acyl-carrier protein] + NADP+ | cytosol | 1.1.1.100 | BBM1454_RS00805 | -
3HAD180: 3-hydroxyacyl-[acyl-carrier-protein] dehydratase (n-C18:0) | (R)-3-Hydroxyoctadecanoyl-[acyl-carrier protein] → H2O + trans-octadec-2-enoyl-[acyl-carrier protein] | cytosol | 4.2.1.59 | - | -
EAR180x: enoyl-[acyl-carrier-protein] reductase (NADH) (n-C18:0) | H+ + NADH + trans-octadec-2-enoyl-[acyl-carrier protein] → NAD+ + Octadecanoyl-ACP (n-C18:0ACP) | cytosol | 1.3.1.9 | - | -

Genes: BBM1454_RS00805, BBM1454_RS07730, BBM1454_RS05565, BBM1454_RS06495, BBM1454_RS09080